One subsystem of Lactobacillus kunkeei strain LAnu (Tjmoutinho/Lactobacillus), a genome-scale metabolic model of Apilactobacillus kunkeei: 7 reactions and 4 genes.
The model file names no subsystems; reactions are grouped by the subsystem or pathway that their identifiers have in BiGG, VMH, KEGG or MetaCyc, so a group may be only a fragment of its pathway.

- H2O + NAD + D-Erythrose4-phosphate -> NADH + 2 H+ + 4-Phosphoerythronate in the cytosol. D-erythrose 4-phosphate:NAD+ oxidoreductase (EC 1.2.1.72), encoded by 148814_._15_._peg_._425.
- ATP + Pyridoxal <-> ADP + Pyridoxal phosphate + H+ in the cytosol. ATP:pyridoxal 5'-phosphotransferase (EC 2.7.1.35), encoded by 148814_._15_._peg_._1303.
- H2O + 4-(Phosphonooxy)-threonine -> Phosphate + 4-Hydroxy-L-threonine in the cytosol. O-Phospho-4-hydroxy-L-threonine phospho-lyase (adding water) (EC 4.2.3.1), encoded by 148814_._15_._peg_._1302.
- ATP + Pyridoxol <-> ADP + H+ + Pyridoxine phosphate in the cytosol. ATP:pyridoxine 5'-phosphotransferase (EC 2.7.1.-, 2.7.1.35), encoded by 148814_._15_._peg_._1303.
- ATP + PM <-> ADP + H+ + Pyridoxamine phosphate in the cytosol. ATP:pyridoxal 5'-phosphotransferase (EC 2.7.1.35), encoded by 148814_._15_._peg_._1303.
- 2-Oxoglutarate + 4-(Phosphonooxy)-threonine <-> L-Glutamate + 2-Oxo-3-hydroxy-4-phosphobutanoate in the cytosol. O-Phospho-4-hydroxy-L-threonine:2-oxoglutarate aminotransferase (EC 2.6.1.52), encoded by 148814_._15_._peg_._475.
- L-Glutamine + Glyceraldehyde3-phosphate + D-Ribulose5-phosphate -> 3 H2O + Phosphate + Pyridoxal phosphate + L-Glutamate + H+ in the cytosol. Pyridoxal 5-phosphate synthase, no gene assigned.

Genes: 148814_._15_._peg_._425, 148814_._15_._peg_._1303, 148814_._15_._peg_._1302, 148814_._15_._peg_._475

Subsystem: Vitamin B6 metabolism